Propanoate metabolism in Escherichia coli O157 H7 str 1044
Subsystem of AGORA2 Escherichia coli O157 H7 str 1044, a genome-scale metabolic model of Escherichia coli O157 H7 str 1044, version 2.01. It holds 18 reactions and 33 genes.

reaction | equation | compartment | EC | gene rule | PMID
2-Hydroxybutyrate:NAD+ Oxidoreductase | 2-Hydroxybutyrate + NAD+ ⇌ 2-Oxobutanoate + H+ + NADH | cytosol | 1.1.1.27 | ECOA_RS01385 | -
2-Oxobutanoate formate lyase | 2-Oxobutanoate + CoA → Formate + Propanoyl-CoA | cytosol | 2.3.1.54 | (ECOA_RS21645 or ECOA_RS02760 or ECOA_RS18315) or ECOA_RS21645 | -
2-Methylcitrate Synthase | H2O + Oxaloacetate + Propanoyl-CoA → 2-methylcitrate(3-) + CoA + H+ | cytosol | 2.3.3.5 | (WP_001285914.1 or ECOA_RS13680) or ECOA_RS24195 | -
2-methylcitrate dehydratase | 2-methylcitrate(3-) → (Z)-but-2-ene-1,2,3-tricarboxylate + H2O | cytosol | 4.2.1.79 | WP_001275870.1 or ECOA_RS13685 | -
2-methylisocitrate dehydratase | (Z)-but-2-ene-1,2,3-tricarboxylate + H2O → (2S,3R)-3-hydroxybutane-1,2,3-tricarboxylate | cytosol | 4.2.1.99 | - | -
methylisocitrate lyase | (2S,3R)-3-hydroxybutane-1,2,3-tricarboxylate ⇌ Pyruvate + Succinate | cytosol | 4.1.3.30 | ECOA_RS13675 or WP_000052201.1 | -
Malonyl CoA pyruvate carboxytransferase | Malonyl-CoA + Pyruvate ⇌ Acetyl-CoA + Oxaloacetate | cytosol | - | ECOA_RS19785 | -
S 2 Methyl 3 oxopropanoyl CoA pyruvate carboxyltransferase | (S)-methylmalonyl-CoA(5-) + Pyruvate ⇌ Oxaloacetate + Propanoyl-CoA | cytosol | - | ECOA_RS19785 | -
Propanoyl-CoA:acetyl-CoA C-acyltransferase | choloyl-CoA(4-) + Propanoyl-CoA ⇌ 3alpha,7alpha,12alpha-trihydroxy-24-oxo-5beta-cholestan-26-oyl-CoA(4-) + CoA | cytosol | - | WP_001301800.1 or ECOA_RS13725 | -
Phosphate acetyltransferase | phosphate + Propanoyl-CoA → CoA + Propanoyl phosphate | cytosol | 2.3.1.8 | WP_000582946.1 or ECOA_RS14285 or WP_000086716.1 | -
Propionate kinase | ADP + Propanoyl phosphate ⇌ ATP + Propionate | cytosol | 2.7.2.1 | (WP_000095707.1 or ECOA_RS21640 or ECOA_RS14290) or (WP_001301837.1 or ECOA_RS21640) or (ECOA_RS21640 or WP_001301837.1) | -
Acetate Coenzyme A Ligase (ADP-Forming) | ATP + CoA + Propionate → ADP + phosphate + Propanoyl-CoA | cytosol | 6.2.1.13 | (WP_000078217.1 or ECOA_RS20645) and (WP_000010271.1 or ECOA_RS13690) | -
Acetyl Coenzyme A Synthase (Propionate) | ATP + CoA + Propionate → AMP + Propanoyl-CoA + Diphosphate | cytosol | 6.2.1.17 | WP_000010271.1 or ECOA_RS13690 | -
3-Hydroxypropionate Dehydrogenase | 3-hydroxypropionate + NAD+ ⇌ H+ + 3-oxopropanoate + NADH | cytosol | 1.1.1.59 | ECOA_RS07560 | -
3-Oxopropanoate:NADP+ oxidoreductase (decarboxylating, CoA-acetylating) | CoA + 3-oxopropanoate + NADP+ ⇌ H+ + Malonyl-CoA + NADPH | cytosol | - | ECOA_RS00415 or WP_000799956.1 | -
Acetoacetyl Coenzyme A:Acetate Coa-Transferase | Acetoacetate + ATP + CoA → Acetoacetyl-CoA + AMP + Diphosphate | cytosol | 6.2.1.16 | (WP_032102015.1 or ECOA_RS10575) and unknown gene | -
ATP:branched-chain-fatty-acid 1-phosphotransferase | ATP + H+ + Isobutyrate, 2-Methylpropanoate ⇌ 2-Methylpropanoyl phosphate + ADP | cytosol | - | WP_001290322.1 | -
Methylmalonyl-CoA mutase | Succinyl-CoA ⇌ (R)-methylmalonyl-CoA(5-) | cytosol | 5.4.99.2 | ECOA_RS05175 or WP_000064252.1 | -

Genes: ECOA_RS01385, ECOA_RS07560, WP_032102015.1, ECOA_RS10575, WP_000078217.1, ECOA_RS20645, WP_000010271.1, ECOA_RS13690, WP_001290322.1, ECOA_RS19785, WP_001275870.1, ECOA_RS13685, ECOA_RS13675, WP_000052201.1, WP_001285914.1, ECOA_RS13680, ECOA_RS24195, ECOA_RS05175, WP_000064252.1, ECOA_RS00415, WP_000799956.1, ECOA_RS21645, ECOA_RS02760, ECOA_RS18315, WP_000095707.1, ECOA_RS21640, ECOA_RS14290, WP_001301837.1, WP_001301800.1, ECOA_RS13725, WP_000582946.1, ECOA_RS14285, WP_000086716.1